Reactions with no subsystem in Zea mays (part 39 of 94)
Subsystem of v1 (niazchebuet/mazie_CH), a genome-scale metabolic model of Zea mays. It holds 2256 reactions and 3193 genes.

- Hydrogen Peroxide + Betanidin → 2 H2O + betanidin quinone in the  Mesophyll cytosol. MR00598[d], encoded by LOC103641350 or LOC103642594 or LOC103641350 or LOC100381459 or LOC103641350 or GRMZM2G129775 or LOC103641350 or GRMZM2G363789 or LOC103641350 or LOC100280824 or LOC103641350 or LOC103638313 or LOC103641350 or LOC100283865 or LOC103641350 or LOC103635633 or LOC103641350 or LOC103635232 or LOC103641350 or LOC103635158 or LOC103641350 or GRMZM2G323182 or LOC103641350 or GRMZM2G045039 or LOC103641350 or LOC100273989 or LOC103641350 or LOC100382200 or LOC103641350 or AC198597.4_FGP001 or LOC103641350 or LOC100502415 or LOC103641350 or LOC100101532 or LOC103641350 or LOC100280551 or LOC103641350 or LOC100284887 or LOC103641350 or GRMZM2G702176 or LOC103641350 or LOC100216881 or LOC103641350 or GRMZM2G028219 or LOC103641350 or LOC103628533 or LOC103641350 or LOC103627003 or LOC103641350 or LOC100285457 or LOC103641350 or AC205591.4_FGP006 or LOC103641350 or LOC100136880 or LOC103641350 or GRMZM2G019965 or LOC103641350 or AC230013.2_FGP002 or LOC103641350 or LOC100037794 or LOC103641350 or LOC103651099 or LOC103641350 or LOC778438 or LOC103641350 or LOC103650368 or LOC103641350 or LOC100384248 or LOC103641350 or LOC103651934 or LOC103641350 or LOC103648044 or LOC103641350 or LOC103648043 or LOC103641350 or LOC103648040 or LOC103641350 or LOC103647881 or LOC103641350 or LOC103647879 or LOC103641350 or LOC100275926 or LOC103641350 or LOC103646020 or LOC103641350 or GRMZM2G131525 or LOC103641350 or LOC103645320 or LOC103641350 or GRMZM2G149511 or LOC103641350 or LOC103643238 or LOC103641350 or LOC100193740 or LOC103641350 or LOC100273221 or LOC103641350 or LOC100217011 or LOC103641350 or LOC103641348 or LOC103641350 or LOC103642599 or LOC103641350 or GRMZM2G050883 or LOC103641350 or LOC103641351 or LOC103641350 or GRMZM2G022828 or LOC103641350 or GRMZM2G326222 or LOC103641350 or AC205413.4_FGP002 or LOC103641350 or AC205413.4_FGP003 or LOC103641350 or AC205413.4_FGP001 or LOC103641350 or LOC100281950 or LOC103641350 or LOC100282326 or LOC103641350 or LOC100382033 or LOC103641350 or GRMZM2G332922 or LOC103641350 or LOC100273055 or LOC103641350 or LOC103641859 or LOC103641350 or LOC103642084 or LOC103641350 or LOC100193723 or LOC103641350 or LOC103637804 or LOC103641350 or GRMZM2G438129 or LOC103641350 or LOC100280862 or LOC103641350 or LOC100381507 or LOC103641350 or LOC103640022 or LOC103641350 or LOC103640151 or LOC103641350 or LOC103640218 or LOC103641350 or LOC103638909 or LOC103641350 or LOC103639086 or LOC103641350 or LOC100281052 or LOC103641350 or LOC103639279 or LOC103641350 or GRMZM2G011708 or LOC103641350 or LOC103639570 or LOC103641350 or LOC100276245 or LOC103641350 or LOC107457598 or LOC103641350 or LOC100216875 or LOC103641350 or LOC103636702 or LOC103641350 or LOC103634799 or LOC103641350 or LOC100285274 or LOC103641350 or LOC100285056 or LOC103641350 or LOC103635254 or LOC103641350 or LOC103637120 or LOC103641350 or AC208341.4_FGP007 or LOC103641350 or LOC103635713 or LOC103641350 or LOC100191807 or LOC103641350 or LOC100194008 or LOC103641350 or GRMZM2G043855 or LOC103641350 or LOC100501644 or LOC103641350 or GRMZM2G138450 or LOC103641350 or LOC107457593 or LOC103641350 or GRMZM2G316256 or LOC103641350 or LOC103632885 or LOC103641350 or LOC100282411 or LOC103641350 or LOC103633187 or LOC103641350 or LOC103633479 or LOC103641350 or LOC100284334 or LOC103641350 or LOC103633480 or LOC103641350 or LOC103634415 or LOC103641350 or LOC103633481 or LOC103641350 or LOC103634416 or LOC103641350 or LOC103633483 or LOC103641350 or LOC103633485 or LOC103641350 or LOC100125639 or LOC103641350 or LOC100383323 or LOC103641350 or PER42 or LOC103641350 or LOC103633557 or LOC103641350 or LOC103628960 or LOC103641350 or LOC100384121 or LOC103641350 or LOC100384121 or LOC103641350 or LOC100384121 or LOC103641350 or LOC103629160 or LOC103641350 or LOC101027254 or LOC103641350 or LOC100383495 or LOC103641350 or LOC100216922 or LOC103641350 or LOC100191217 or LOC103641350 or LOC542505 or LOC103641350 or LOC100273479 or LOC103641350 or LOC107548102 or LOC103641350 or LOC100284675 or LOC103641350 or GRMZM2G093346 or LOC103641350 or LOC100285899 or LOC103641350 or LOC100285260 or LOC103641350 or LOC103626198 or LOC103641350 or LOC100193636 or LOC103641350 or LOC100216995 or LOC103641350 or LOC100283382 or LOC103641350 or LOC103626369 or LOC103641350 or LOC100281286 or LOC103641350 or LOC100286338 or LOC103641350 or LOC100279673 or LOC103641350 or LOC107546759 or LOC103641350 or LOC100384634 or LOC103641350 or LOC100283135 or LOC103641350 or LOC103627634 or LOC103641350 or LOC100279575 or LOC103641350 or AC197714.3_FGP004 or LOC103641350 or AC205154.3_FGP005 or LOC103641350 or LOC100282284 or LOC103641350 or AC197758.3_FGP004 or LOC103641350 or LOC103654460 or LOC103641350 or LOC100193965 or LOC103641350 or LOC100191769 or LOC103641350 or LOC100192080 or LOC103641350 or LOC103649560 or LOC103641350 or LOC103649832 or LOC103641350 or LOC100282124 or LOC103641350 or LOC100281032 or LOC103641350 or LOC103650080 or LOC103641350 or LOC100285894 or LOC103641350 or LOC542029 or LOC103641350 or LOC100273283 or LOC103641350 or LOC103650629 or LOC103641350 or LOC100194341 or LOC103641350 or LOC100192761 or LOC103641350 or LOC100193144 or LOC103641350 or LOC100285877 or LOC103641350 or AC210003.2_FGP004 or LOC103641350 or LOC103645835 or LOC103641350 or GRMZM2G156227 or LOC103641350 or LOC542464 or LOC103641350 or LOC100194034 or LOC103641350 or LOC100279351 or LOC103641350 or LOC100193733 or LOC103641350 or LOC109939355 or LOC103641350 or LOC100526753 or LOC103641350 or LOC100285655 or LOC103641350 or LOC100194161 or LOC103641350 or LOC100216859 or LOC103641350 or LOC100273315 or LOC103641350 or LOC103647239 or LOC103641350 or GRMZM2G557799 or LOC103641350 or LOC103647558 or LOC103641350 or AC211164.5_FGP004 or LOC103641350 or GRMZM2G171561 or LOC103641350 or LOC103647877 or LOC103641350 or PER66 or LOC103641350 or LOC100384441 or LOC103641350 or LOC542476 or LOC103641350 or LOC103648038 or LOC103641350 or LOC100216644 or LOC103641350 or LOC100191905 or LOC103641350 or LOC103631733 or LOC103641350 or LOC103633271 or LOC103641350 or LOC100192603 or LOC103641350 or LOC100280077 or LOC103641350 or LOC100285887 or LOC103641350 or LOC103634577 or LOC103641350 or LOC100281158 or LOC103641350 or LOC542571 or LOC103641350 or GRMZM2G004984 or LOC103641350 or LOC103635381 or LOC103641350 or LOC103635393 or LOC103641350 or LOC100272496 or LOC103641350 or LOC100216632 or LOC103641350 or LOC103637680 or LOC103641350 or GRMZM2G171110 or LOC103641350 or LOC100282431 or LOC103641350 or AC186603.6_FGP003 or LOC103641350 or LOC100272877 or LOC103641350 or LOC100382484 or LOC103641350 or LOC100383462 or LOC103641350 or LOC100192482 or LOC103641350 or LOC103643121 or LOC103641350 or LOC100282342 or LOC103641350 or LOC100272764 or LOC103641350 or LOC542104 or LOC103641350 or LOC103644044 or LOC103641350 or LOC100382459 or LOC103642594 or LOC100381459 or LOC103642594 or GRMZM2G129775 or LOC103642594 or GRMZM2G363789 or LOC103642594 or LOC100280824 or LOC103642594 or LOC103638313 or LOC103642594 or LOC100283865 or LOC103642594 or LOC103635633 or LOC103642594 or LOC103635232 or LOC103642594 or LOC103635158 or LOC103642594 or GRMZM2G323182 or LOC103642594 or GRMZM2G045039 or LOC103642594 or LOC100273989 or LOC103642594 or LOC100382200 or LOC103642594 or AC198597.4_FGP001 or LOC103642594 or LOC100502415 or LOC103642594 or LOC100101532 or LOC103642594 or LOC100280551 or LOC103642594 or LOC100284887 or LOC103642594 or GRMZM2G702176 or LOC103642594 or LOC100216881 or LOC103642594 or GRMZM2G028219 or LOC103642594 or LOC103628533 or LOC103642594 or LOC103627003 or LOC103642594 or LOC100285457 or LOC103642594 or AC205591.4_FGP006 or LOC103642594 or LOC100136880 or LOC103642594 or GRMZM2G019965 or LOC103642594 or AC230013.2_FGP002 or LOC103642594 or LOC100037794 or LOC103642594 or LOC103651099 or LOC103642594 or LOC778438 or LOC103642594 or LOC103650368 or LOC103642594 or LOC100384248 or LOC103642594 or LOC103651934 or LOC103642594 or LOC103648044 or LOC103642594 or LOC103648043 or LOC103642594 or LOC103648040 or LOC103642594 or LOC103647881 or LOC103642594 or LOC103647879 or LOC103642594 or LOC100275926 or LOC103642594 or LOC103646020 or LOC103642594 or GRMZM2G131525 or LOC103642594 or LOC103645320 or LOC103642594 or GRMZM2G149511 or LOC103642594 or LOC103643238 or LOC103642594 or LOC100193740 or LOC103642594 or LOC100273221 or LOC103642594 or LOC100217011 or LOC103642594 or LOC103641348 or LOC103642594 or LOC103642599 or LOC103642594 or GRMZM2G050883 or LOC103642594 or LOC103641351 or LOC103642594 or GRMZM2G022828 or LOC103642594 or GRMZM2G326222 or LOC103642594 or AC205413.4_FGP002 or LOC103642594 or AC205413.4_FGP003 or LOC103642594 or AC205413.4_FGP001 or LOC103642594 or LOC100281950 or LOC103642594 or LOC100282326 or LOC103642594 or LOC100382033 or LOC103642594 or GRMZM2G332922 or LOC103642594 or LOC100273055 or LOC103642594 or LOC103641859 or LOC103642594 or LOC103642084 or LOC103642594 or LOC100193723 or LOC103642594 or LOC103637804 or LOC103642594 or GRMZM2G438129 or LOC103642594 or LOC100280862 or LOC103642594 or LOC100381507 or LOC103642594 or LOC103640022 or LOC103642594 or LOC103640151 or LOC103642594 or LOC103640218 or LOC103642594 or LOC103638909 or LOC103642594 or LOC103639086 or LOC103642594 or LOC100281052 or LOC103642594 or LOC103639279 or LOC103642594 or GRMZM2G011708 or LOC103642594 or LOC103639570 or LOC103642594 or LOC100276245 or LOC103642594 or LOC107457598 or LOC103642594 or LOC100216875 or LOC103642594 or LOC103636702 or LOC103642594 or LOC103634799 or LOC103642594 or LOC100285274 or LOC103642594 or LOC100285056 or LOC103642594 or LOC103635254 or LOC103642594 or LOC103637120 or LOC103642594 or AC208341.4_FGP007 or LOC103642594 or LOC103635713 or LOC103642594 or LOC100191807 or LOC103642594 or LOC100194008 or LOC103642594 or GRMZM2G043855 or LOC103642594 or LOC100501644 or LOC103642594 or GRMZM2G138450 or LOC103642594 or LOC107457593 or LOC103642594 or GRMZM2G316256 or LOC103642594 or LOC103632885 or LOC103642594 or LOC100282411 or LOC103642594 or LOC103633187 or LOC103642594 or LOC103633479 or LOC103642594 or LOC100284334 or LOC103642594 or LOC103633480 or LOC103642594 or LOC103634415 or LOC103642594 or LOC103633481 or LOC103642594 or LOC103634416 or LOC103642594 or LOC103633483 or LOC103642594 or LOC103633485 or LOC103642594 or LOC100125639 or LOC103642594 or LOC100383323 or LOC103642594 or PER42 or LOC103642594 or LOC103633557 or LOC103642594 or LOC103628960 or LOC103642594 or LOC100384121 or LOC103642594 or LOC100384121 or LOC103642594 or LOC100384121 or LOC103642594 or LOC103629160 or LOC103642594 or LOC101027254 or LOC103642594 or LOC100383495 or LOC103642594 or LOC100216922 or LOC103642594 or LOC100191217 or LOC103642594 or LOC542505 or LOC103642594 or LOC100273479 or LOC103642594 or LOC107548102 or LOC103642594 or LOC100284675 or LOC103642594 or GRMZM2G093346 or LOC103642594 or LOC100285899 or LOC103642594 or LOC100285260 or LOC103642594 or LOC103626198 or LOC103642594 or LOC100193636 or LOC103642594 or LOC100216995 or LOC103642594 or LOC100283382 or LOC103642594 or LOC103626369 or LOC103642594 or LOC100281286 or LOC103642594 or LOC100286338 or LOC103642594 or LOC100279673 or LOC103642594 or LOC107546759 or LOC103642594 or LOC100384634 or LOC103642594 or LOC100283135 or LOC103642594 or LOC103627634 or LOC103642594 or LOC100279575 or LOC103642594 or AC197714.3_FGP004 or LOC103642594 or AC205154.3_FGP005 or LOC103642594 or LOC100282284 or LOC103642594 or AC197758.3_FGP004 or LOC103642594 or LOC103654460 or LOC103642594 or LOC100193965 or LOC103642594 or LOC100191769 or LOC103642594 or LOC100192080 or LOC103642594 or LOC103649560 or LOC103642594 or LOC103649832 or LOC103642594 or LOC100282124 or LOC103642594 or LOC100281032 or LOC103642594 or LOC103650080 or LOC103642594 or LOC100285894 or LOC103642594 or LOC542029 or LOC103642594 or LOC100273283 or LOC103642594 or LOC103650629 or LOC103642594 or LOC100194341 or LOC103642594 or LOC100192761 or LOC103642594 or LOC100193144 or LOC103642594 or LOC100285877 or LOC103642594 or AC210003.2_FGP004 or LOC103642594 or LOC103645835 or LOC103642594 or GRMZM2G156227 or LOC103642594 or LOC542464 or LOC103642594 or LOC100194034 or LOC103642594 or LOC100279351 or LOC103642594 or LOC100193733 or LOC103642594 or LOC109939355 or LOC103642594 or LOC100526753 or LOC103642594 or LOC100285655 or LOC103642594 or LOC100194161 or LOC103642594 or LOC100216859 or LOC103642594 or LOC100273315 or LOC103642594 or LOC103647239 or LOC103642594 or GRMZM2G557799 or LOC103642594 or LOC103647558 or LOC103642594 or AC211164.5_FGP004 or LOC103642594 or GRMZM2G171561 or LOC103642594 or LOC103647877 or LOC103642594 or PER66 or LOC103642594 or LOC100384441 or LOC103642594 or LOC542476 or LOC103642594 or LOC103648038 or LOC103642594 or LOC100216644 or LOC103642594 or LOC100191905 or LOC103642594 or LOC103631733 or LOC103642594 or LOC103633271 or LOC103642594 or LOC100192603 or LOC103642594 or LOC100280077 or LOC103642594 or LOC100285887 or LOC103642594 or LOC103634577 or LOC103642594 or LOC100281158 or LOC103642594 or LOC542571 or LOC103642594 or GRMZM2G004984 or LOC103642594 or LOC103635381 or LOC103642594 or LOC103635393 or LOC103642594 or LOC100272496 or LOC103642594 or LOC100216632 or LOC103642594 or LOC103637680 or LOC103642594 or GRMZM2G171110 or LOC103642594 or LOC100282431 or LOC103642594 or AC186603.6_FGP003 or LOC103642594 or LOC100272877 or LOC103642594 or LOC100382484 or LOC103642594 or LOC100383462 or LOC103642594 or LOC100192482 or LOC103642594 or LOC103643121 or LOC103642594 or LOC100282342 or LOC103642594 or LOC100272764 or LOC103642594 or LOC542104 or LOC103642594 or LOC103644044 or LOC103642594 or LOC100382459 or LOC100381459 or GRMZM2G129775 or LOC100381459 or GRMZM2G363789 or LOC100381459 or LOC100280824 or LOC100381459 or LOC103638313 or LOC100381459 or LOC100283865 or LOC100381459 or LOC103635633 or LOC100381459 or LOC103635232 or LOC100381459 or LOC103635158 or LOC100381459 or GRMZM2G323182 or LOC100381459 or GRMZM2G045039 or LOC100381459 or LOC100273989 or LOC100381459 or LOC100382200 or LOC100381459 or AC198597.4_FGP001 or LOC100381459 or LOC100502415 or LOC100381459 or LOC100101532 or LOC100381459 or LOC100280551 or LOC100381459 or LOC100284887 or LOC100381459 or GRMZM2G702176 or LOC100381459 or LOC100216881 or LOC100381459 or GRMZM2G028219 or LOC100381459 or LOC103628533 or LOC100381459 or LOC103627003 or LOC100381459 or LOC100285457 or LOC100381459 or AC205591.4_FGP006 or LOC100381459 or LOC100136880 or LOC100381459 or GRMZM2G019965 or LOC100381459 or AC230013.2_FGP002 or LOC100381459 or LOC100037794 or LOC100381459 or LOC103651099 or LOC100381459 or LOC778438 or LOC100381459 or LOC103650368 or LOC100381459 or LOC100384248 or LOC100381459 or LOC103651934 or LOC100381459 or LOC103648044 or LOC100381459 or LOC103648043 or LOC100381459 or LOC103648040 or LOC100381459 or LOC103647881 or LOC100381459 or LOC103647879 or LOC100381459 or LOC100275926 or LOC100381459 or LOC103646020 or LOC100381459 or GRMZM2G131525 or LOC100381459 or LOC103645320 or LOC100381459 or GRMZM2G149511 or LOC100381459 or LOC103643238 or LOC100381459 or LOC100193740 or LOC100381459 or LOC100273221 or LOC100381459 or LOC100217011 or LOC100381459 or LOC103641348 or LOC100381459 or LOC103642599 or LOC100381459 or GRMZM2G050883 or LOC100381459 or LOC103641351 or LOC100381459 or GRMZM2G022828 or LOC100381459 or GRMZM2G326222 or LOC100381459 or AC205413.4_FGP002 or LOC100381459 or AC205413.4_FGP003 or LOC100381459 or AC205413.4_FGP001 or LOC100381459 or LOC100281950 or LOC100381459 or LOC100282326 or LOC100381459 or LOC100382033 or LOC100381459 or GRMZM2G332922 or LOC100381459 or LOC100273055 or LOC100381459 or LOC103641859 or LOC100381459 or LOC103642084 or LOC100381459 or LOC100193723 or LOC100381459 or LOC103637804 or LOC100381459 or GRMZM2G438129 or LOC100381459 or LOC100280862 or LOC100381459 or LOC100381507 or LOC100381459 or LOC103640022 or LOC100381459 or LOC103640151 or LOC100381459 or LOC103640218 or LOC100381459 or LOC103638909 or LOC100381459 or LOC103639086 or LOC100381459 or LOC100281052 or LOC100381459 or LOC103639279 or LOC100381459 or GRMZM2G011708 or LOC100381459 or LOC103639570 or LOC100381459 or LOC100276245 or LOC100381459 or LOC107457598 or LOC100381459 or LOC100216875 or LOC100381459 or LOC103636702 or LOC100381459 or LOC103634799 or LOC100381459 or LOC100285274 or LOC100381459 or LOC100285056 or LOC100381459 or LOC103635254 or LOC100381459 or LOC103637120 or LOC100381459 or AC208341.4_FGP007 or LOC100381459 or LOC103635713 or LOC100381459 or LOC100191807 or LOC100381459 or LOC100194008 or LOC100381459 or GRMZM2G043855 or LOC100381459 or LOC100501644 or LOC100381459 or GRMZM2G138450 or LOC100381459 or LOC107457593 or LOC100381459 or GRMZM2G316256 or LOC100381459 or LOC103632885 or LOC100381459 or LOC100282411 or LOC100381459 or LOC103633187 or LOC100381459 or LOC103633479 or LOC100381459 or LOC100284334 or LOC100381459 or LOC103633480 or LOC100381459 or LOC103634415 or LOC100381459 or LOC103633481 or LOC100381459 or LOC103634416 or LOC100381459 or LOC103633483 or LOC100381459 or LOC103633485 or LOC100381459 or LOC100125639 or LOC100381459 or LOC100383323 or LOC100381459 or PER42 or LOC100381459 or LOC103633557 or LOC100381459 or LOC103628960 or LOC100381459 or LOC100384121 or LOC100381459 or LOC100384121 or LOC100381459 or LOC100384121 or LOC100381459 or LOC103629160 or LOC100381459 or LOC101027254 or LOC100381459 or LOC100383495 or LOC100381459 or LOC100216922 or LOC100381459 or LOC100191217 or LOC100381459 or LOC542505 or LOC100381459 or LOC100273479 or LOC100381459 or LOC107548102 or LOC100381459 or LOC100284675 or LOC100381459 or GRMZM2G093346 or LOC100381459 or LOC100285899 or LOC100381459 or LOC100285260 or LOC100381459 or LOC103626198 or LOC100381459 or LOC100193636 or LOC100381459 or LOC100216995 or LOC100381459 or LOC100283382 or LOC100381459 or LOC103626369 or LOC100381459 or LOC100281286 or LOC100381459 or LOC100286338 or LOC100381459 or LOC100279673 or LOC100381459 or LOC107546759 or LOC100381459 or LOC100384634 or LOC100381459 or LOC100283135 or LOC100381459 or LOC103627634 or LOC100381459 or LOC100279575 or LOC100381459 or AC197714.3_FGP004 or LOC100381459 or AC205154.3_FGP005 or LOC100381459 or LOC100282284 or LOC100381459 or AC197758.3_FGP004 or LOC100381459 or LOC103654460 or LOC100381459 or LOC100193965 or LOC100381459 or LOC100191769 or LOC100381459 or LOC100192080 or LOC100381459 or LOC103649560 or LOC100381459 or LOC103649832 or LOC100381459 or LOC100282124 or LOC100381459 or LOC100281032 or LOC100381459 or LOC103650080 or LOC100381459 or LOC100285894 or LOC100381459 or LOC542029 or LOC100381459 or LOC100273283 or LOC100381459 or LOC103650629 or LOC100381459 or LOC100194341 or LOC100381459 or LOC100192761 or LOC100381459 or LOC100193144 or LOC100381459 or LOC100285877 or LOC100381459 or AC210003.2_FGP004 or LOC100381459 or LOC103645835 or LOC100381459 or GRMZM2G156227 or LOC100381459 or LOC542464 or LOC100381459 or LOC100194034 or LOC100381459 or LOC100279351 or LOC100381459 or LOC100193733 or LOC100381459 or LOC109939355 or LOC100381459 or LOC100526753 or LOC100381459 or LOC100285655 or LOC100381459 or LOC100194161 or LOC100381459 or LOC100216859 or LOC100381459 or LOC100273315 or LOC100381459 or LOC103647239 or LOC100381459 or GRMZM2G557799 or LOC100381459 or LOC103647558 or LOC100381459 or AC211164.5_FGP004 or LOC100381459 or GRMZM2G171561 or LOC100381459 or LOC103647877 or LOC100381459 or PER66 or LOC100381459 or LOC100384441 or LOC100381459 or LOC542476 or LOC100381459 or LOC103648038 or LOC100381459 or LOC100216644 or LOC100381459 or LOC100191905 or LOC100381459 or LOC103631733 or LOC100381459 or LOC103633271 or LOC100381459 or LOC100192603 or LOC100381459 or LOC100280077 or LOC100381459 or LOC100285887 or LOC100381459 or LOC103634577 or LOC100381459 or LOC100281158 or LOC100381459 or LOC542571 or LOC100381459 or GRMZM2G004984 or LOC100381459 or LOC103635381 or LOC100381459 or LOC103635393 or LOC100381459 or LOC100272496 or LOC100381459 or LOC100216632 or LOC100381459 or LOC103637680 or LOC100381459 or GRMZM2G171110 or LOC100381459 or LOC100282431 or LOC100381459 or AC186603.6_FGP003 or LOC100381459 or LOC100272877 or LOC100381459 or LOC100382484 or LOC100381459 or LOC100383462 or LOC100381459 or LOC100192482 or LOC100381459 or LOC103643121 or LOC100381459 or LOC100282342 or LOC100381459 or LOC100272764 or LOC100381459 or LOC542104 or LOC100381459 or LOC103644044 or LOC100381459 or LOC100382459 or GRMZM2G129775 or GRMZM2G363789 or GRMZM2G129775 or LOC100280824 or GRMZM2G129775 or LOC103638313 or GRMZM2G129775 or LOC100283865 or GRMZM2G129775 or LOC103635633 or GRMZM2G129775 or LOC103635232 or GRMZM2G129775 or LOC103635158 or GRMZM2G129775 or GRMZM2G323182 or GRMZM2G129775 or GRMZM2G045039 or GRMZM2G129775 or LOC100273989 or GRMZM2G129775 or LOC100382200 or GRMZM2G129775 or AC198597.4_FGP001 or GRMZM2G129775 or LOC100502415 or GRMZM2G129775 or LOC100101532 or GRMZM2G129775 or LOC100280551 or GRMZM2G129775 or LOC100284887 or GRMZM2G129775 or GRMZM2G702176 or GRMZM2G129775 or LOC100216881 or GRMZM2G129775 or GRMZM2G028219 or GRMZM2G129775 or LOC103628533 or GRMZM2G129775 or LOC103627003 or GRMZM2G129775 or LOC100285457 or GRMZM2G129775 or AC205591.4_FGP006 or GRMZM2G129775 or LOC100136880 or GRMZM2G129775 or GRMZM2G019965 or GRMZM2G129775 or AC230013.2_FGP002 or GRMZM2G129775 or LOC100037794 or GRMZM2G129775 or LOC103651099 or GRMZM2G129775 or LOC778438 or GRMZM2G129775 or LOC103650368 or GRMZM2G129775 or LOC100384248 or GRMZM2G129775 or LOC103651934 or GRMZM2G129775 or LOC103648044 or GRMZM2G129775 or LOC103648043 or GRMZM2G129775 or LOC103648040 or GRMZM2G129775 or LOC103647881 or GRMZM2G129775 or LOC103647879 or GRMZM2G129775 or LOC100275926 or GRMZM2G129775 or LOC103646020 or GRMZM2G129775 or GRMZM2G131525 or GRMZM2G129775 or LOC103645320 or GRMZM2G129775 or GRMZM2G149511 or GRMZM2G129775 or LOC103643238 or GRMZM2G129775 or LOC100193740 or GRMZM2G129775 or LOC100273221 or GRMZM2G129775 or LOC100217011 or GRMZM2G129775 or LOC103641348 or GRMZM2G129775 or LOC103642599 or GRMZM2G129775 or GRMZM2G050883 or GRMZM2G129775 or LOC103641351 or GRMZM2G129775 or GRMZM2G022828 or GRMZM2G129775 or GRMZM2G326222 or GRMZM2G129775 or AC205413.4_FGP002 or GRMZM2G129775 or AC205413.4_FGP003 or GRMZM2G129775 or AC205413.4_FGP001 or GRMZM2G129775 or LOC100281950 or GRMZM2G129775 or LOC100282326 or GRMZM2G129775 or LOC100382033 or GRMZM2G129775 or GRMZM2G332922 or GRMZM2G129775 or LOC100273055 or GRMZM2G129775 or LOC103641859 or GRMZM2G129775 or LOC103642084 or GRMZM2G129775 or LOC100193723 or GRMZM2G129775 or LOC103637804 or GRMZM2G129775 or GRMZM2G438129 or GRMZM2G129775 or LOC100280862 or GRMZM2G129775 or LOC100381507 or GRMZM2G129775 or LOC103640022 or GRMZM2G129775 or LOC103640151 or GRMZM2G129775 or LOC103640218 or GRMZM2G129775 or LOC103638909 or GRMZM2G129775 or LOC103639086 or GRMZM2G129775 or LOC100281052 or GRMZM2G129775 or LOC103639279 or GRMZM2G129775 or GRMZM2G011708 or GRMZM2G129775 or LOC103639570 or GRMZM2G129775 or LOC100276245 or GRMZM2G129775 or LOC107457598 or GRMZM2G129775 or LOC100216875 or GRMZM2G129775 or LOC103636702 or GRMZM2G129775 or LOC103634799 or GRMZM2G129775 or LOC100285274 or GRMZM2G129775 or LOC100285056 or GRMZM2G129775 or LOC103635254 or GRMZM2G129775 or LOC103637120 or GRMZM2G129775 or AC208341.4_FGP007 or GRMZM2G129775 or LOC103635713 or GRMZM2G129775 or LOC100191807 or GRMZM2G129775 or LOC100194008 or GRMZM2G129775 or GRMZM2G043855 or GRMZM2G129775 or LOC100501644 or GRMZM2G129775 or GRMZM2G138450 or GRMZM2G129775 or LOC107457593 or GRMZM2G129775 or GRMZM2G316256 or GRMZM2G129775 or LOC103632885 or GRMZM2G129775 or LOC100282411 or GRMZM2G129775 or LOC103633187 or GRMZM2G129775 or LOC103633479 or GRMZM2G129775 or LOC100284334 or GRMZM2G129775 or LOC103633480 or GRMZM2G129775 or LOC103634415 or GRMZM2G129775 or LOC103633481 or GRMZM2G129775 or LOC103634416 or GRMZM2G129775 or LOC103633483 or GRMZM2G129775 or LOC103633485 or GRMZM2G129775 or LOC100125639 or GRMZM2G129775 or LOC100383323 or GRMZM2G129775 or PER42 or GRMZM2G129775 or LOC103633557 or GRMZM2G129775 or LOC103628960 or GRMZM2G129775 or LOC100384121 or GRMZM2G129775 or LOC100384121 or GRMZM2G129775 or LOC100384121 or GRMZM2G129775 or LOC103629160 or GRMZM2G129775 or LOC101027254 or GRMZM2G129775 or LOC100383495 or GRMZM2G129775 or LOC100216922 or GRMZM2G129775 or LOC100191217 or GRMZM2G129775 or LOC542505 or GRMZM2G129775 or LOC100273479 or GRMZM2G129775 or LOC107548102 or GRMZM2G129775 or LOC100284675 or GRMZM2G129775 or GRMZM2G093346 or GRMZM2G129775 or LOC100285899 or GRMZM2G129775 or LOC100285260 or GRMZM2G129775 or LOC103626198 or GRMZM2G129775 or LOC100193636 or GRMZM2G129775 or LOC100216995 or GRMZM2G129775 or LOC100283382 or GRMZM2G129775 or LOC103626369 or GRMZM2G129775 or LOC100281286 or GRMZM2G129775 or LOC100286338 or GRMZM2G129775 or LOC100279673 or GRMZM2G129775 or LOC107546759 or GRMZM2G129775 or LOC100384634 or GRMZM2G129775 or LOC100283135 or GRMZM2G129775 or LOC103627634 or GRMZM2G129775 or LOC100279575 or GRMZM2G129775 or AC197714.3_FGP004 or GRMZM2G129775 or AC205154.3_FGP005 or GRMZM2G129775 or LOC100282284 or GRMZM2G129775 or AC197758.3_FGP004 or GRMZM2G129775 or LOC103654460 or GRMZM2G129775 or LOC100193965 or GRMZM2G129775 or LOC100191769 or GRMZM2G129775 or LOC100192080 or GRMZM2G129775 or LOC103649560 or GRMZM2G129775 or LOC103649832 or GRMZM2G129775 or LOC100282124 or GRMZM2G129775 or LOC100281032 or GRMZM2G129775 or LOC103650080 or GRMZM2G129775 or LOC100285894 or GRMZM2G129775 or LOC542029 or GRMZM2G129775 or LOC100273283 or GRMZM2G129775 or LOC103650629 or GRMZM2G129775 or LOC100194341 or GRMZM2G129775 or LOC100192761 or GRMZM2G129775 or LOC100193144 or GRMZM2G129775 or LOC100285877 or GRMZM2G129775 or AC210003.2_FGP004 or GRMZM2G129775 or LOC103645835 or GRMZM2G129775 or GRMZM2G156227 or GRMZM2G129775 or LOC542464 or GRMZM2G129775 or LOC100194034 or GRMZM2G129775 or LOC100279351 or GRMZM2G129775 or LOC100193733 or GRMZM2G129775 or LOC109939355 or GRMZM2G129775 or LOC100526753 or GRMZM2G129775 or LOC100285655 or GRMZM2G129775 or LOC100194161 or GRMZM2G129775 or LOC100216859 or GRMZM2G129775 or LOC100273315 or GRMZM2G129775 or LOC103647239 or GRMZM2G129775 or GRMZM2G557799 or GRMZM2G129775 or LOC103647558 or GRMZM2G129775 or AC211164.5_FGP004 or GRMZM2G129775 or GRMZM2G171561 or GRMZM2G129775 or LOC103647877 or GRMZM2G129775 or PER66 or GRMZM2G129775 or LOC100384441 or GRMZM2G129775 or LOC542476 or GRMZM2G129775 or LOC103648038 or GRMZM2G129775 or LOC100216644 or GRMZM2G129775 or LOC100191905 or GRMZM2G129775 or LOC103631733 or GRMZM2G129775 or LOC103633271 or GRMZM2G129775 or LOC100192603 or GRMZM2G129775 or LOC100280077 or GRMZM2G129775 or LOC100285887 or GRMZM2G129775 or LOC103634577 or GRMZM2G129775 or LOC100281158 or GRMZM2G129775 or LOC542571 or GRMZM2G129775 or GRMZM2G004984 or GRMZM2G129775 or LOC103635381 or GRMZM2G129775 or LOC103635393 or GRMZM2G129775 or LOC100272496 or GRMZM2G129775 or LOC100216632 or GRMZM2G129775 or LOC103637680 or GRMZM2G129775 or GRMZM2G171110 or GRMZM2G129775 or LOC100282431 or GRMZM2G129775 or AC186603.6_FGP003 or GRMZM2G129775 or LOC100272877 or GRMZM2G129775 or LOC100382484 or GRMZM2G129775 or LOC100383462 or GRMZM2G129775 or LOC100192482 or GRMZM2G129775 or LOC103643121 or GRMZM2G129775 or LOC100282342 or GRMZM2G129775 or LOC100272764 or GRMZM2G129775 or LOC542104 or GRMZM2G129775 or LOC103644044 or GRMZM2G129775 or LOC100382459 or GRMZM2G363789 or LOC100280824 or GRMZM2G363789 or LOC103638313 or GRMZM2G363789 or LOC100283865 or GRMZM2G363789 or LOC103635633 or GRMZM2G363789 or LOC103635232 or GRMZM2G363789 or LOC103635158 or GRMZM2G363789 or GRMZM2G323182 or GRMZM2G363789 or GRMZM2G045039 or GRMZM2G363789 or LOC100273989 or GRMZM2G363789 or LOC100382200 or GRMZM2G363789 or AC198597.4_FGP001 or GRMZM2G363789 or LOC100502415 or GRMZM2G363789 or LOC100101532 or GRMZM2G363789 or LOC100280551 or GRMZM2G363789 or LOC100284887 or GRMZM2G363789 or GRMZM2G702176 or GRMZM2G363789 or LOC100216881 or GRMZM2G363789 or GRMZM2G028219 or GRMZM2G363789 or LOC103628533 or GRMZM2G363789 or LOC103627003 or GRMZM2G363789 or LOC100285457 or GRMZM2G363789 or AC205591.4_FGP006 or GRMZM2G363789 or LOC100136880 or GRMZM2G363789 or GRMZM2G019965 or GRMZM2G363789 or AC230013.2_FGP002 or GRMZM2G363789 or LOC100037794 or GRMZM2G363789 or LOC103651099 or GRMZM2G363789 or LOC778438 or GRMZM2G363789 or LOC103650368 or GRMZM2G363789 or LOC100384248 or GRMZM2G363789 or LOC103651934 or GRMZM2G363789 or LOC103648044 or GRMZM2G363789 or LOC103648043 or GRMZM2G363789 or LOC103648040 or GRMZM2G363789 or LOC103647881 or GRMZM2G363789 or LOC103647879 or GRMZM2G363789 or LOC100275926 or GRMZM2G363789 or LOC103646020 or GRMZM2G363789 or GRMZM2G131525 or GRMZM2G363789 or LOC103645320 or GRMZM2G363789 or GRMZM2G149511 or GRMZM2G363789 or LOC103643238 or GRMZM2G363789 or LOC100193740 or GRMZM2G363789 or LOC100273221 or GRMZM2G363789 or LOC100217011 or GRMZM2G363789 or LOC103641348 or GRMZM2G363789 or LOC103642599 or GRMZM2G363789 or GRMZM2G050883 or GRMZM2G363789 or LOC103641351 or GRMZM2G363789 or GRMZM2G022828 or GRMZM2G363789 or GRMZM2G326222 or GRMZM2G363789 or AC205413.4_FGP002 or GRMZM2G363789 or AC205413.4_FGP003 or GRMZM2G363789 or AC205413.4_FGP001 or GRMZM2G363789 or LOC100281950 or GRMZM2G363789.